bin58.mdl (vicru93/Community-scale-metabolic-modelling-in-AD): cyanophycin metabolism
Organism: an organism or community that the file does not name
4 reactions and 3 genes.
The model file names no subsystems; reactions are grouped by the subsystem or pathway that their identifiers have in BiGG, VMH, KEGG or MetaCyc, so a group may be only a fragment of its pathway.

1. [c0] (rxn46365_c0), EC 6.3.2.29
   ATP + L-Aspartate + [L-4-(L-arginin-2-N-yl)aspartate]3 → ADP + Phosphate + H+ + cyanophycin primer-L-aspartate  (cytosol)
   Genes: bin58.fa_assembly.RAST.CDS.2276

2. [c0] (rxn46344_c0), EC 6.3.2.30
   ATP + L-Arginine + cyanophycin primer-L-aspartate ⇌ ADP + Phosphate + [L-4-(L-arginin-2-N-yl)aspartic acid]n  (cytosol)
   Genes: bin58.fa_assembly.RAST.CDS.2276

3. CphA (ambiguous) (rxn19006_c0), EC 6.3.2.29
   ATP + L-Aspartate + [L-4-(L-arginin-2-N-yl)aspartic acid]n ⇌ ADP + Phosphate + Cyanophycin-aspartate  (cytosol)
   Genes: bin58.fa_assembly.RAST.CDS.2276

4. [c0] (rxn42177_c0), EC 3.4.15.6
   H2O + [L-4-(L-arginin-2-N-yl)aspartic acid]n ⇌ (2S)-2-{[(3S)-3-azaniumyl-3-carboxylatopropanoyl]amino}-5-{[azaniumyl(imino)methyl]amino}pentanoate  (cytosol)
   Genes: bin58.fa_assembly.RAST.CDS.2275_mRNA and bin58.fa_assembly.RAST.CDS.2275

Genes: bin58.fa_assembly.RAST.CDS.2276, bin58.fa_assembly.RAST.CDS.2275_mRNA, bin58.fa_assembly.RAST.CDS.2275